O-glycan degradation in Lactobacillus paracasei subsp paracasei Lpp74
Subsystem of AGORA2 Lactobacillus paracasei subsp paracasei Lpp74, a genome-scale metabolic model of Lactobacillus paracasei subsp paracasei Lpp74, version 2.01. It holds 5 reactions and 4 genes.
Reactions are grouped by the subsystem they have in other AGORA2 strains.

reaction | equation | compartment | EC | gene rule | PMID
GD1BS: GD1b synthase | CMP-N-acetyl-beta-neuraminate(2-) + ganglioside GM1 <-> CMP + GD1b + H+ | cytoplasm | - | LPP74_RS03835 | -
GD2S: GD2 synthase | N-Acetyl-D-galactosaminyl-1,4-beta-N-acetylneuraminyl-2,3-alpha-D- galactosyl-1,4-beta-D-glucosylceramide + CMP-N-acetyl-beta-neuraminate(2-) <-> CMP + GD2 + H+ | cytoplasm | - | LPP74_RS03835 | -
GQ1S: GQ1 synthase | CMP-N-acetyl-beta-neuraminate(2-) + GT1a <-> CMP + GQ1 + H+ | cytoplasm | - | LPP74_RS03835 | -
GT1BS: GT1b synthase | CMP-N-acetyl-beta-neuraminate(2-) + N-acetylneuraminosyl-D-galactosyl-N-acetyl-D-galactosaminyl-(N-acetylneuraminosyl)-D-galactosyl-D-glucosylceramide dianion <-> CMP + GT1b + H+ | cytoplasm | - | LPP74_RS03835 | -
NEU23: Sialidase, Cytosol (Neu2) | GT1b + H2O -> N-acetylneuraminate + GD1b | cytoplasm | - | LPP74_RS12065 or WP_003607313.1 or LPP74_RS14200 | -

Genes: LPP74_RS03835, LPP74_RS12065, WP_003607313.1, LPP74_RS14200